# Steroid biosynthesis - Flavobacterium psychrophilum Z2
KEGG pathway fpsz00100
Organism: Flavobacterium psychrophilum Z2 (Prokaryotes > Bacteria > Bacteroidota > Flavobacterium)
Derived from the reference map by orthology, which does not show that the pathway is active here.
Class: Metabolism > Lipid metabolism

Reactions:
  Delta7-Avenasterol => 5-Dehydroavenasterol. Delta7-Avenasterol + 2 Ferrocytochrome b5 + Oxygen + 2 H+ <=> 5-Dehydroavenasterol + 2 Ferricytochrome b5 + 2 H2O (R07486, EC 1.14.19.20). Catalysed by Delta7-sterol 5-desaturase: AMR72_17395.
  Episterol => 5-Dehydroepisterol. Episterol + 2 Ferrocytochrome b5 + Oxygen + 2 H+ <=> 5-Dehydroepisterol + 2 Ferricytochrome b5 + 2 H2O (R07491, EC 1.14.19.20). Catalysed by Delta7-sterol 5-desaturase: AMR72_17395.
  Lathosterol => 7-Dehydrocholesterol. Lathosterol + 2 Ferrocytochrome b5 + Oxygen + 2 H+ <=> 7-Dehydrocholesterol + 2 Ferricytochrome b5 + 2 H2O (R07215, EC 1.14.19.20). Catalysed by Delta7-sterol 5-desaturase: AMR72_17395.
  Episterol => 5,7,24(28)-Ergostatrienol. Episterol + 2 Ferrocytochrome b5 + Oxygen + 2 H+ <=> 5,7,24(28)-Ergostatrienol + 2 Ferricytochrome b5 + 2 H2O (R07505). Catalysed by Delta7-sterol 5-desaturase: AMR72_17395.
